One subsystem of ecModel_batch (SysBioChalmers/EnzymeConstrained_humanModels), a genome-scale metabolic model of Homo sapiens: 52 reactions and 16 genes.

1. (No1)
   LacCer pool [cytosol] + UDP-N-acetyl-D-galactosamine [cytosol] + 3.0418e-08 prot_Q00973 [extracellular] → GA2 [cytosol] + H+ [cytosol] + UDP [cytosol]
   Genes: B4GALNT1

2. (No1)
   GA2 [cytosol] + UDP-galactose [cytosol] + 5.4616e-08 prot_O96024 [extracellular] → GA1 [cytosol] + H+ [cytosol] + UDP [cytosol]
   Genes: B3GALT4

3. (arm)
   CMP-N-acetylneuraminate + GA1 → pmet_HMR_0817  (cytosol)
   Genes: ST3GAL1 or ST3GAL4 or ST3GAL2

4. (No1)
   8.6806e-06 prot_Q11201 [extracellular] + pmet_HMR_0817 [cytosol] → CMP [cytosol] + GM1b [cytosol] + H+ [cytosol]
   Genes: ST3GAL1

5. (arm)
   CMP-N-acetylneuraminate + GM1b → pmet_HMR_0823  (cytosol)
   Genes: ST6GALNAC5 or ST6GALNAC4 or ST6GALNAC6

6. (No1)
   0.00047081 prot_Q9BVH7 [extracellular] + pmet_HMR_0823 [cytosol] → CMP [cytosol] + GD1a [cytosol] + H+ [cytosol]
   Genes: ST6GALNAC5

7. (arm)
   GD1a + H2O → pmet_HMR_0838  (cytosol)
   Genes: NEU3 or NEU1

8. (No1)
   1.2077e-05 prot_Q9UQ49 [extracellular] + pmet_HMR_0838 [cytosol] → GM1 [cytosol] + N-acetylneuraminate [cytosol]
   Genes: NEU3

9. (arm)
   CMP-N-acetylneuraminate + GM1 → pmet_HMR_0837  (cytosol)
   Genes: ST3GAL1 or ST3GAL4 or ST3GAL2

10. (No1)
   8.6806e-06 prot_Q11201 [extracellular] + pmet_HMR_0837 [cytosol] → CMP [cytosol] + GD1a [cytosol]
   Genes: ST3GAL1

11. (No2)
   0.00047081 prot_Q11206 [extracellular] + pmet_HMR_0837 [cytosol] → CMP [cytosol] + GD1a [cytosol]
   Genes: ST3GAL4

12. (No3)
   8.6806e-06 prot_Q16842 [extracellular] + pmet_HMR_0837 [cytosol] → CMP [cytosol] + GD1a [cytosol]
   Genes: ST3GAL2

13. (No1)
   CMP-N-acetylneuraminate [cytosol] + GM1 [cytosol] + 0.016033 prot_Q92185 [extracellular] → CMP [cytosol] + GD1b [cytosol]
   Genes: ST8SIA1

14. (arm)
   CMP-N-acetylneuraminate + GD1b → pmet_HMR_0844  (cytosol)
   Genes: ST3GAL1 or ST3GAL4 or ST3GAL2

15. (No1)
   8.6806e-06 prot_Q11201 [extracellular] + pmet_HMR_0844 [cytosol] → CMP [cytosol] + GT1b [cytosol] + H+ [cytosol]
   Genes: ST3GAL1

16. (arm)
   GT1b + H2O → pmet_HMR_0845  (cytosol)
   Genes: NEU3 or NEU1

17. (No1)
   1.2077e-05 prot_Q9UQ49 [extracellular] + pmet_HMR_0845 [cytosol] → GD1b [cytosol] + N-acetylneuraminate [cytosol]
   Genes: NEU3

18. (No2)
   1.2077e-05 prot_Q99519 [extracellular] + pmet_HMR_0845 [cytosol] → GD1b [cytosol] + N-acetylneuraminate [cytosol]
   Genes: NEU1

19. (No1)
   CMP-N-acetylneuraminate [cytosol] + GT1b [cytosol] + 0.00047081 prot_O15466 [extracellular] → CMP [cytosol] + GQ1b [cytosol] + H+ [cytosol]
   Genes: ST8SIA5

20. (arm)
   GQ1b + H2O → pmet_HMR_0847  (cytosol)
   Genes: NEU3 or NEU1

21. (No1)
   1.2077e-05 prot_Q9UQ49 [extracellular] + pmet_HMR_0847 [cytosol] → GT1b [cytosol] + N-acetylneuraminate [cytosol]
   Genes: NEU3

22. (No1)
   CMP-N-acetylneuraminate [cytosol] + GT1b [cytosol] + 0.00047081 prot_Q969X2 [extracellular] → CMP [cytosol] + GQ1balpha [cytosol] + H+ [cytosol]
   Genes: ST6GALNAC6

23. (No2)
   1.2077e-05 prot_Q99519 [extracellular] + pmet_HMR_0847 [cytosol] → GT1b [cytosol] + N-acetylneuraminate [cytosol]
   Genes: NEU1

24. (No2)
   0.00047081 prot_Q11206 [extracellular] + pmet_HMR_0844 [cytosol] → CMP [cytosol] + GT1b [cytosol] + H+ [cytosol]
   Genes: ST3GAL4

25. (No3)
   8.6806e-06 prot_Q16842 [extracellular] + pmet_HMR_0844 [cytosol] → CMP [cytosol] + GT1b [cytosol] + H+ [cytosol]
   Genes: ST3GAL2

26. (No2)
   1.2077e-05 prot_Q99519 [extracellular] + pmet_HMR_0838 [cytosol] → GM1 [cytosol] + N-acetylneuraminate [cytosol]
   Genes: NEU1

27. (No2)
   0.00047081 prot_Q9H4F1 [extracellular] + pmet_HMR_0823 [cytosol] → CMP [cytosol] + GD1a [cytosol] + H+ [cytosol]
   Genes: ST6GALNAC4

28. (No3)
   0.00047081 prot_Q969X2 [extracellular] + pmet_HMR_0823 [cytosol] → CMP [cytosol] + GD1a [cytosol] + H+ [cytosol]
   Genes: ST6GALNAC6

29. (No2)
   0.00047081 prot_Q11206 [extracellular] + pmet_HMR_0817 [cytosol] → CMP [cytosol] + GM1b [cytosol] + H+ [cytosol]
   Genes: ST3GAL4

30. (No3)
   8.6806e-06 prot_Q16842 [extracellular] + pmet_HMR_0817 [cytosol] → CMP [cytosol] + GM1b [cytosol] + H+ [cytosol]
   Genes: ST3GAL2

31. (No1)
   CMP-N-acetylneuraminate [cytosol] + GA1 [cytosol] + 0.45929 prot_Q9UNP4 [extracellular] → CMP [cytosol] + GM1 [cytosol]
   Genes: ST3GAL5

32. (arm)
   GA2 + H2O → pmet_HMR_0821  (cytosol)
   Genes: HEXB or HEXD or HEXA

33. (No1)
   2.0032e-07 prot_P07686 [extracellular] + pmet_HMR_0821 [cytosol] → LacCer pool [cytosol] + N-acetylgalactosamine [cytosol]
   Genes: HEXB

34. (No1)
   CMP-N-acetylneuraminate [cytosol] + LacCer pool [cytosol] + 0.45929 prot_Q9UNP4 [extracellular] → CMP [cytosol] + GM3 [cytosol] + H+ [cytosol]
   Genes: ST3GAL5

35. (arm)
   GM3 + H2O → pmet_HMR_0825  (cytosol)
   Genes: NEU3 or NEU1

36. (No1)
   1.2077e-05 prot_Q9UQ49 [extracellular] + pmet_HMR_0825 [cytosol] → LacCer pool [cytosol] + N-acetylneuraminate [cytosol]
   Genes: NEU3

37. (No2)
   1.2077e-05 prot_Q99519 [extracellular] + pmet_HMR_0825 [cytosol] → LacCer pool [cytosol] + N-acetylneuraminate [cytosol]
   Genes: NEU1

38. (No1)
   GM3 [cytosol] + UDP-N-acetyl-D-galactosamine [cytosol] + 3.0418e-08 prot_Q00973 [extracellular] → GM2 [cytosol] + UDP [cytosol]
   Genes: B4GALNT1

39. (arm)
   GM2 + H2O → pmet_HMR_0828  (cytosol)
   Genes: HEXB or HEXD or HEXA

40. (No1)
   2.0032e-07 prot_P07686 [extracellular] + pmet_HMR_0828 [cytosol] → GM3 [cytosol] + N-acetylgalactosamine [cytosol]
   Genes: HEXB

41. (No1)
   CMP-N-acetylneuraminate [cytosol] + GM3 [cytosol] + 0.016033 prot_Q92185 [extracellular] → CMP [cytosol] + GD3 [cytosol] + H+ [cytosol]
   Genes: ST8SIA1

42. (No1)
   GD3 [cytosol] + UDP-N-acetyl-D-galactosamine [cytosol] + 3.0418e-08 prot_Q00973 [extracellular] → GD2 [cytosol] + H+ [cytosol] + UDP [cytosol]
   Genes: B4GALNT1

43. (No1)
   CMP-N-acetylneuraminate [cytosol] + GD3 [cytosol] + 0.016033 prot_Q92185 [extracellular] → CMP [cytosol] + GT3 [cytosol] + H+ [cytosol]
   Genes: ST8SIA1

44. (No1)
   GT3 [cytosol] + UDP-N-acetyl-D-galactosamine [cytosol] + 3.0418e-08 prot_Q00973 [extracellular] → GT2 [cytosol] + H+ [cytosol] + UDP [cytosol]
   Genes: B4GALNT1

45. (No2)
   2.0032e-07 prot_Q8WVB3 [extracellular] + pmet_HMR_0828 [cytosol] → GM3 [cytosol] + N-acetylgalactosamine [cytosol]
   Genes: HEXD

46. (No3)
   2.0032e-07 prot_P06865 [extracellular] + pmet_HMR_0828 [cytosol] → GM3 [cytosol] + N-acetylgalactosamine [cytosol]
   Genes: HEXA

47. (arm)
   GM2 + H2O → pmet_HMR_0850  (cytosol)
   Genes: NEU3 or NEU1

48. (No1)
   1.2077e-05 prot_Q9UQ49 [extracellular] + pmet_HMR_0850 [cytosol] → GA2 [cytosol] + N-acetylneuraminate [cytosol]
   Genes: NEU3

49. (No1)
   CMP-N-acetylneuraminate [cytosol] + GA2 [cytosol] + 0.45929 prot_Q9UNP4 [extracellular] → CMP [cytosol] + GM2 [cytosol]
   Genes: ST3GAL5

50. (No2)
   1.2077e-05 prot_Q99519 [extracellular] + pmet_HMR_0850 [cytosol] → GA2 [cytosol] + N-acetylneuraminate [cytosol]
   Genes: NEU1

51. (No2)
   2.0032e-07 prot_Q8WVB3 [extracellular] + pmet_HMR_0821 [cytosol] → LacCer pool [cytosol] + N-acetylgalactosamine [cytosol]
   Genes: HEXD

52. (No3)
   2.0032e-07 prot_P06865 [extracellular] + pmet_HMR_0821 [cytosol] → LacCer pool [cytosol] + N-acetylgalactosamine [cytosol]
   Genes: HEXA

Subsystem: Glycosphingolipid biosynthesis-ganglio series